One subsystem of C_beijerinckii_13821 (DriesClose/Validation-PaRMMoSaHN), a genome-scale metabolic model of an organism or community that the file does not name: 108 reactions and 11 genes.

1. Succinyl-CoA:acetyl-CoA C-acyltransferase, EC 2.3.1.9, 2.3.1.16
   CoA + 3-Oxoadipyl-CoA => Acetyl-CoA + Succinyl-CoA  (cytosol)
   Genes: EGBHEG_13825 or EGBHEG_24725

2. Acetyl-CoA:acetyl-CoA C-acetyltransferase, EC 2.3.1.16, 2.3.1.9
   2 Acetyl-CoA <=> CoA + Acetoacetyl-CoA  (cytosol)
   Genes: EGBHEG_13825 or EGBHEG_24725

3. (S)-3-Hydroxybutanoyl-CoA:NAD+ oxidoreductase, EC 1.1.1.35
   NAD + (S)-3-Hydroxybutyryl-CoA <=> H+ + NADH + Acetoacetyl-CoA  (cytosol)
   Genes: EGBHEG_23535

4. acetyl-CoA:propanoyl-CoA 2-C-acetyltransferase, EC 2.3.1.9, 2.3.1.16
   Acetyl-CoA + Propionyl-CoA <=> CoA + 2-Methylacetoacetyl-CoA  (cytosol)
   Genes: EGBHEG_13825 or EGBHEG_24725

5. butanoyl-CoA:acetyl-CoA C-butanoyltransferase, EC 2.3.1.9, 2.3.1.16
   Acetyl-CoA + Butyryl-CoA <=> CoA + 3-Oxohexanoyl-CoA  (cytosol)
   Genes: EGBHEG_13825 or EGBHEG_24725

6. (S)-Hydroxyhexanoyl-CoA:NAD+ oxidoreductase, EC 1.1.1.35
   NAD + (S)-Hydroxyhexanoyl-CoA <=> H+ + NADH + 3-Oxohexanoyl-CoA  (cytosol)
   Genes: EGBHEG_18890 or EGBHEG_23535

7. Octanoyl-CoA:acetyl-CoA C-acyltransferase, EC 2.3.1.9, 2.3.1.16
   Acetyl-CoA + Octanoyl-CoA <=> CoA + 3-Oxodecanoyl-CoA  (cytosol)
   Genes: EGBHEG_13825 or EGBHEG_24725

8. (S)-Hydroxydecanoyl-CoA:NAD+ oxidoreductase, EC 1.1.1.35
   NAD + (S)-Hydroxydecanoyl-CoA <=> H+ + NADH + 3-Oxodecanoyl-CoA  (cytosol)
   Genes: EGBHEG_18890 or EGBHEG_23535

9. myristoyl-CoA:acetylCoA C-myristoyltransferase, EC 2.3.1.9, 2.3.1.16
   Acetyl-CoA + Myristoyl-CoA <=> CoA + 3-Oxopalmitoyl-CoA  (cytosol)
   Genes: EGBHEG_13825 or EGBHEG_24725

10. (S)-3-Hydroxyhexadecanoyl-CoA:NAD+ oxidoreductase, EC 1.1.1.35
   NAD + (S)-3-Hydroxyhexadecanoyl-CoA <=> H+ + NADH + 3-Oxopalmitoyl-CoA  (cytosol)
   Genes: EGBHEG_18890 or EGBHEG_23535

11. Decanoyl-CoA:acetyl-CoA C-acyltransferase, EC 2.3.1.9, 2.3.1.16
   Acetyl-CoA + Decanoyl-CoA <=> CoA + 3-Oxododecanoyl-CoA  (cytosol)
   Genes: EGBHEG_13825 or EGBHEG_24725

12. (S)-3-Hydroxydodecanoyl-CoA:NAD+ oxidoreductase, EC 1.1.1.35
   NAD + (S)-3-Hydroxydodecanoyl-CoA <=> H+ + NADH + 3-Oxododecanoyl-CoA  (cytosol)
   Genes: EGBHEG_18890 or EGBHEG_23535

13. Hexanoyl-CoA:acetyl-CoA C-acyltransferase, EC 2.3.1.9, 2.3.1.16
   Acetyl-CoA + Hexanoyl-CoA <=> CoA + 3-Oxooctanoyl-CoA  (cytosol)
   Genes: EGBHEG_13825 or EGBHEG_24725

14. (S)-Hydroxyoctanoyl-CoA:NAD+ oxidoreductase, EC 1.1.1.35
   NAD + (S)-Hydroxyoctanoyl-CoA <=> H+ + NADH + 3-Oxooctanoyl-CoA  (cytosol)
   Genes: EGBHEG_18890 or EGBHEG_23535

15. rxn03796, EC 2.3.1.9, 2.3.1.16
   CoA + Benzoyl acetyl-CoA <=> H+ + Acetyl-CoA + Benzoyl-CoA  (cytosol)
   Genes: EGBHEG_13825 or EGBHEG_24725

16. Acyl-CoA:acetyl-CoA C-acyltransferase, EC 2.3.1.9, 2.3.1.16
   Acetyl-CoA + Acyl-CoA <=> CoA + 3-Oxoacyl-CoA  (cytosol)
   Genes: EGBHEG_13825 or EGBHEG_24725

17. (3S)-3-Hydroxyacyl-CoA:NAD+ oxidoreductase, EC 1.1.1.35
   NAD + (S)-3-Hydroxyacyl-CoA <=> H+ + NADH + 3-Oxoacyl-CoA  (cytosol)
   Genes: EGBHEG_18890 or EGBHEG_23535

18. Lauroyl-CoA:acetyl-CoA C-acyltransferase, EC 2.3.1.9, 2.3.1.16
   Acetyl-CoA + Lauroyl-CoA <=> CoA + 3-Oxotetradecanoyl-CoA  (cytosol)
   Genes: EGBHEG_13825 or EGBHEG_24725

19. (S)-3-Hydroxytetradecanoyl-CoA:NAD+ oxidoreductase, EC 1.1.1.35
   H+ + NADH + 3-Oxotetradecanoyl-CoA => NAD + (S)-3-Hydroxytetradecanoyl-CoA  (cytosol)
   Genes: EGBHEG_18890 or EGBHEG_23535

20. (S)-3-Hydroxytetradecanoyl-CoA hydro-lyase, EC 4.2.1.74
   (S)-3-Hydroxytetradecanoyl-CoA <=> H2O + (2E)-Tetradecenoyl-CoA  (cytosol)
   Genes: EGBHEG_23555

21. Tetradecanoyl-CoA:(acceptor) 2,3-oxidoreductase, EC 1.3.8.8
   H+ + FAD + Myristoyl-CoA <=> FADH2 + (2E)-Tetradecenoyl-CoA  (cytosol)

22. rxn07681, EC 2.3.1.9, 2.3.1.16
   Acetyl-CoA + OPC6-CoA <=> CoA + 3-Oxo-OPC8-CoA  (cytosol)
   Genes: EGBHEG_13825 or EGBHEG_24725

23. rxn07680, EC 1.1.1.35
   NAD + 3-Hydroxy-OPC8-CoA <=> H+ + NADH + 3-Oxo-OPC8-CoA  (cytosol)
   Genes: EGBHEG_18890 or EGBHEG_23535

24. rxn07685, EC 2.3.1.9, 2.3.1.16
   Acetyl-CoA + OPC4-CoA <=> CoA + 3-Oxo-OPC6-CoA  (cytosol)
   Genes: EGBHEG_13825 or EGBHEG_24725

25. rxn07684, EC 1.1.1.35
   NAD + 3-Hydroxy-OPC6-CoA <=> H+ + NADH + 3-Oxo-OPC6-CoA  (cytosol)
   Genes: EGBHEG_18890 or EGBHEG_23535

26. rxn07689, EC 2.3.1.9, 2.3.1.16
   Acetyl-CoA + (+)-7-Isojasmonic acid CoA <=> CoA + 3-Oxo-OPC4-CoA  (cytosol)
   Genes: EGBHEG_13825 or EGBHEG_24725

27. rxn07688, EC 1.1.1.35
   NAD + 3-Hydroxy-OPC4-CoA <=> H+ + NADH + 3-Oxo-OPC4-CoA  (cytosol)
   Genes: EGBHEG_18890 or EGBHEG_23535

28. rxn07727, EC 2.3.1.9, 2.3.1.16
   Acetyl-CoA + (4Z,7Z,10Z,13Z,16Z,19Z)-Docosahexaenoyl-CoA <=> CoA + (6Z,9Z,12Z,15Z,18Z,21Z)-3-Oxotetracosahexa-6,9,12,15,18,21-enoyl-CoA  (cytosol)
   Genes: EGBHEG_13825 or EGBHEG_24725

29. rxn07726, EC 1.1.1.35, 1.1.1.211
   NAD + (6Z,9Z,12Z,15Z,18Z,21Z)-3-Hydroxytetracosahexa-6,9,12,15,18,21- enoyl-CoA <=> H+ + NADH + (6Z,9Z,12Z,15Z,18Z,21Z)-3-Oxotetracosahexa-6,9,12,15,18,21-enoyl-CoA  (cytosol)
   Genes: EGBHEG_18890 or EGBHEG_23535

30. rxn07743, EC 2.3.1.9, 2.3.1.16
   Acetyl-CoA + (4Z,7Z,10Z,13Z,16Z)-Docosapentaenoyl-CoA <=> CoA + (6Z,9Z,12Z,15Z,18Z)-3-Oxotetracosapenta-6,9,12,15,18-enoyl-CoA  (cytosol)
   Genes: EGBHEG_13825 or EGBHEG_24725

31. rxn07742, EC 1.1.1.35, 1.1.1.211
   NAD + (6Z,9Z,12Z,15Z,18Z)-3-Hydroxytetracosapenta-6,9,12,15,18-enoyl-CoA <=> H+ + NADH + (6Z,9Z,12Z,15Z,18Z)-3-Oxotetracosapenta-6,9,12,15,18-enoyl-CoA  (cytosol)
   Genes: EGBHEG_18890 or EGBHEG_23535

32. 7-methyl-3-oxo-6-octenoyl-CoA:acetyl-CoA C-acyltransferase, EC 2.3.1.9, 2.3.1.16
   CoA + 7-Methyl-3-oxo-6-octenoyl-CoA <=> Acetyl-CoA + 5-Methylhex-4-enoyl-CoA  (cytosol)
   Genes: EGBHEG_13825 or EGBHEG_24725

33. 3-methylcrotonyl-CoA:acetyl-CoA C-acyltransferase, EC 2.3.1.9, 2.3.1.16
   CoA + 5-Methyl-3-oxo-4-hexenoyl-CoA <=> H+ + Acetyl-CoA + Dimethylacryloyl-CoA  (cytosol)
   Genes: EGBHEG_13825 or EGBHEG_24725

34. 3-Hydroxyisopentyl-CoA hydro-lyase, EC 4.2.1.17
   3-Hydroxyisovaleryl-CoA <=> H2O + H+ + Dimethylacryloyl-CoA  (cytosol)
   Genes: EGBHEG_23555

35. Butanoate:CoA ligase (AMP-forming), EC 6.2.1.3
   ATP + CoA + Butyrate => PPi + H+ + AMP + Butyryl-CoA  (cytosol)
   Genes: EGBHEG_01720

36. Palmitate:CoA ligase (AMP-forming), EC 6.2.1.3
   ATP + CoA + Palmitate => PPi + H+ + AMP + Palmitoyl-CoA  (cytosol)
   Genes: EGBHEG_01720

37. Palmitoyl-CoA:oxygen 2-oxidoreductase, EC 1.3.8.8
   H+ + FAD + Palmitoyl-CoA => FADH2 + (2E)-Hexadecenoyl-CoA  (cytosol)

38. (S)-3-Hydroxyhexadecanoyl-CoA hydro-lyase, EC 4.2.1.74
   (S)-3-Hydroxyhexadecanoyl-CoA <=> H2O + (2E)-Hexadecenoyl-CoA  (cytosol)
   Genes: EGBHEG_23555

39. 2-Methylpropanoyl-CoA:oxygen 2,3-oxidoreductase, EC 1.3.8.1
   O2 + 2 Isobutyryl-CoA => 2 H2O + 2 Methacrylyl-CoA  (cytosol)
   Genes: EGBHEG_05725 or EGBHEG_11625 or EGBHEG_14245 or EGBHEG_23550

40. (S)-3-Hydroxyisobutyryl-CoA hydro-lyase, EC 4.2.1.17
   H2O + Methacrylyl-CoA <=> (S)-3-Hydroxyisobutyryl-CoA  (cytosol)
   Genes: EGBHEG_23555

41. Enoyl-CoA hydratase, EC 4.2.1.17
   H2O + H+ + Methacrylyl-CoA <=> 3-Hydroxyisobutyryl-CoA  (cytosol)
   Genes: EGBHEG_23555

42. (S)-3-Hydroxybutanoyl-CoA hydro-lyase, EC 4.2.1.55
   (S)-3-Hydroxybutyryl-CoA <=> H2O + Crotonyl-CoA  (cytosol)
   Genes: EGBHEG_23555

43. Butanoyl-CoA:oxygen 2-oxidoreductase, EC 1.3.8.1
   Crotonyl-CoA + FADH2 => H+ + FAD + Butyryl-CoA  (cytosol)
   Genes: EGBHEG_05725 or EGBHEG_11625 or EGBHEG_14245 or EGBHEG_23550

44. (3R)-3-Hydroxybutanoyl-CoA hydro-lyase, EC 4.2.1.55
   (R)-3-Hydroxybutanoyl-CoA <=> H2O + Crotonyl-CoA  (cytosol)
   Genes: EGBHEG_23555

45. rxn03874, EC 4.2.1.55
   H2O + H+ + Crotonyl-CoA <=> 3-Hydroxybutanoyl-CoA  (cytosol)
   Genes: EGBHEG_23555

46. 3-Hydroxypropionyl-CoA hydro-lyase, EC 4.2.1.116
   3-Hydroxypropanoyl-CoA <=> H2O + Acrylyl-CoA  (cytosol)
   Genes: EGBHEG_23555

47. (S)-2-methylbutanoyl-CoA:oxygen 2,3-oxidoreductase, EC 1.3.8.1
   O2 + 2 2-Methylbutyryl-CoA => 2 H2O + 2 Tiglyl-CoA  (cytosol)
   Genes: EGBHEG_05725 or EGBHEG_11625 or EGBHEG_14245 or EGBHEG_23550

48. (2S,3S)-3-Hydroxy-2-methylbutanoyl-CoA hydro-liase, EC 4.2.1.17
   2-methyl-3-hydroxy-butyryl-CoA <=> H2O + Tiglyl-CoA  (cytosol)
   Genes: EGBHEG_23555

49. Enoyl-CoA-hydratase-1, EC 4.2.1.17
   H2O + H+ + Tiglyl-CoA <=> 3-Hydroxy-2-methyl-butyryl-CoA  (cytosol)
   Genes: EGBHEG_23555

50. (S)-3-Hydroxydodecanoyl-CoA hydro-lyase, EC 4.2.1.74
   (S)-3-Hydroxydodecanoyl-CoA <=> H2O + (2E)-Dodecenoyl-CoA  (cytosol)
   Genes: EGBHEG_23555

51. Lauroyl-CoA:(acceptor) 2,3-oxidoreductase, EC 1.3.8.8
   H+ + FAD + Lauroyl-CoA <=> FADH2 + (2E)-Dodecenoyl-CoA  (cytosol)

52. (S)-Hydroxydecanoyl-CoA hydro-lyase, EC 4.2.1.74
   (S)-Hydroxydecanoyl-CoA <=> H2O + (2E)-Decenoyl-CoA  (cytosol)
   Genes: EGBHEG_23555

53. Decanoyl-CoA:(acceptor) 2,3-oxidoreductase, EC 1.3.8.8
   H+ + FAD + Decanoyl-CoA <=> FADH2 + (2E)-Decenoyl-CoA  (cytosol)

54. (S)-Hydroxyoctanoyl-CoA hydro-lyase, EC 4.2.1.74
   (S)-Hydroxyoctanoyl-CoA <=> H2O + (2E)-Octenoyl-CoA  (cytosol)
   Genes: EGBHEG_23555

55. Octanoyl-CoA:oxygen 2-oxidoreductase, EC 1.3.8.8
   H+ + FAD + Octanoyl-CoA <=> FADH2 + (2E)-Octenoyl-CoA  (cytosol)

56. (S)-Hydroxyhexanoyl-CoA hydro-lyase, EC 4.2.1.74
   (S)-Hydroxyhexanoyl-CoA <=> H2O + (2E)-Hexenoyl-CoA  (cytosol)
   Genes: EGBHEG_23555

57. Hexanoyl-CoA:(acceptor) 2,3-oxidoreductase, EC 1.3.8.1
   H+ + FAD + Hexanoyl-CoA <=> FADH2 + (2E)-Hexenoyl-CoA  (cytosol)
   Genes: EGBHEG_05725 or EGBHEG_11625 or EGBHEG_14245 or EGBHEG_23550

58. 3alpha,7alpha,24-trihydroxy-5beta-cholestanoyl-CoA:NAD+ oxidoreductase, EC 1.1.1.35
   NAD + 3alpha,7alpha,24-Trihydroxy-5beta-cholestanoyl-CoA <=> H+ + NADH + 3alpha,7alpha-Dihydroxy-5beta-24-oxocholestanoyl-CoA  (cytosol)
   Genes: EGBHEG_23535

59. acetyl-CoA C-acyltransferase, putative / 3-ketoacyl-CoA thiolase, putative, EC 2.3.1.9, 2.3.1.16
   CoA + 3alpha,7alpha-Dihydroxy-5beta-24-oxocholestanoyl-CoA => Propionyl-CoA + Chenodeoxyglycocholoyl-CoA  (cytosol)
   Genes: EGBHEG_13825 or EGBHEG_24725

60. 3alpha,7alpha,12alpha,24-tetrahydroxy-5beta-cholestanoyl-CoA:NAD+ oxidoreductase, EC 1.1.1.35
   NAD + 3alpha,7alpha,12alpha,24-Tetrahydroxy-5beta-cholestanoyl-CoA <=> H+ + NADH + 3alpha,7alpha,12alpha-Trihydroxy-5beta-24-oxocholestanoyl-CoA  (cytosol)
   Genes: EGBHEG_23535

61. 3alpha,7alpha,12alpha,24-tetrahydroxy-5beta-cholestanoyl-CoA:NAD+ oxidoreductase, EC 1.1.1.35
   NAD + (24R,25R)-3alpha,7alpha,12alpha,24-Tetrahydroxy-5beta-cholestan-26- oyl-CoA <=> H+ + NADH + 3alpha,7alpha,12alpha-Trihydroxy-5beta-24-oxocholestanoyl-CoA  (cytosol)
   Genes: EGBHEG_23535

62. (3S)-3-Hydroxyacyl-CoA:NAD+ oxidoreductase, EC 1.1.1.35
   NAD + (Hydroxymethylphenyl)succinyl-CoA <=> H+ + NADH + Benzoylsuccinyl-CoA  (cytosol)
   Genes: EGBHEG_23535

63. cis-2-Methyl-5-isopropylhexa-2,5-dienoyl-CoA hydro-lyase, EC 4.2.1.17
   H2O + cis-2-Methyl-5-isopropylhexa-2,5-dienoyl-CoA <=> 3-Hydroxy-2,6-dimethyl-5-methylene-heptanoyl-CoA  (cytosol)
   Genes: EGBHEG_23555

64. trans-2-Methyl-5-isopropylhexa-2,5-dienoyl-CoA hydro-lyase, EC 4.2.1.17
   H2O + trans-2-Methyl-5-isopropylhexa-2,5-dienoyl-CoA <=> 3-Hydroxy-2,6-dimethyl-5-methylene-heptanoyl-CoA  (cytosol)
   Genes: EGBHEG_23555

65. (S)-3-hydroxyacyl-CoA:NAD+ oxidoreductase, EC 1.1.1.35
   H+ + NADH + 3-Oxoadipyl-CoA => NAD + (3S)-3-Hydroxyadipyl-CoA  (cytosol)
   Genes: EGBHEG_23535

66. (3S)-3-hydroxyacyl-CoA hydro-lyase, EC 4.2.1.17
   H2O + 5-Carboxy-2-pentenoyl-CoA <=> H+ + (3S)-3-Hydroxyadipyl-CoA  (cytosol)
   Genes: EGBHEG_23555

67. FACOAL140(ISO), EC 6.2.1.3
   ATP + CoA + fa1 => PPi + AMP + fa1coa  (cytosol)
   Genes: EGBHEG_01720

68. FACOAL150(anteiso), EC 6.2.1.3
   ATP + CoA + fa4 => PPi + AMP + fa4coa  (cytosol)
   Genes: EGBHEG_01720

69. FACOAL150(ISO), EC 6.2.1.3
   ATP + CoA + fa3 => PPi + AMP + fa3coa  (cytosol)
   Genes: EGBHEG_01720

70. FACOAL160(ISO), EC 6.2.1.3
   ATP + CoA + fa6 => PPi + AMP + fa6coa  (cytosol)
   Genes: EGBHEG_01720

71. FACOAL170(anteiso), EC 6.2.1.3
   ATP + CoA + fa12 => PPi + AMP + fa12coa  (cytosol)
   Genes: EGBHEG_01720

72. FACOAL170(ISO), EC 6.2.1.3
   ATP + CoA + fa11 => PPi + AMP + fa11coa  (cytosol)
   Genes: EGBHEG_01720

73. acyl-coenzyme A ligase, EC 6.2.1.3
   ATP + CoA + Myristic acid => PPi + H+ + AMP + Myristoyl-CoA  (cytosol)
   Genes: EGBHEG_01720

74. (3S)-3-Hydroxyacyl-CoA hydro-lyase, EC 4.2.1.74
   (S)-3-Hydroxyacyl-CoA <=> H2O + trans-2-Enoyl-CoA  (cytosol)
   Genes: EGBHEG_23555

75. (3R)-3-Hydroxyacyl-CoA hydro-lyase, EC 4.2.1.17
   (R)-3-Hydroxyacyl-CoA <=> H2O + cis-2,3-Dehydroacyl-CoA  (cytosol)
   Genes: EGBHEG_23555

76. rxn07679, EC 4.2.1.74
   3-Hydroxy-OPC8-CoA <=> H2O + trans-2-Enoyl-OPC8-CoA  (cytosol)
   Genes: EGBHEG_23555

77. rxn07683, EC 4.2.1.74
   3-Hydroxy-OPC6-CoA <=> H2O + trans-2-Enoyl-OPC6-CoA  (cytosol)
   Genes: EGBHEG_23555

78. rxn07687, EC 4.2.1.74
   3-Hydroxy-OPC4-CoA <=> H2O + trans-2-Enoyl-OPC4-CoA  (cytosol)
   Genes: EGBHEG_23555

79. 3-hydroxy-5-methylhex-4-enoyl-CoA hydro-lyase, EC 4.2.1.17
   H2O + (2E)-5-Methylhexa-2,4-dienoyl-CoA <=> 3-Hydroxy-5-methylhex-4-enoyl-CoA  (cytosol)
   Genes: EGBHEG_23555

80. 3-hydroxy-5-methylhex-4-enoyl-CoA:NAD+ oxidoreductase, EC 1.1.1.35
   NAD + 3-Hydroxy-5-methylhex-4-enoyl-CoA <=> H+ + NADH + 5-Methyl-3-oxo-4-hexenoyl-CoA  (cytosol)
   Genes: EGBHEG_23535

81. 3-hydroxyacyl-CoA dehydratase (3-hydroxyoctadecanoyl-CoA), EC 4.2.1.17
   (S)-3-Hydroxyoctadecanoyl-CoA <=> H2O + (2E)-Octadecenoyl-CoA  (cytosol)
   Genes: EGBHEG_23555

82. fatty-acid-CoA ligase (decanoate transport via vectoral Co-A coupling), EC 6.2.1.3
   ATP [cytosol] + CoA [cytosol] + H+ [extracellular space] + Decanoate [extracellular space] => PPi [cytosol] + 2 H+ [cytosol] + AMP [cytosol] + Decanoyl-CoA [cytosol]
   Genes: EGBHEG_01720

83. fatty-acid-CoA ligase (dodecanoate transport via vectoral Co-A coupling), EC 6.2.1.3
   ATP [cytosol] + CoA [cytosol] + H+ [extracellular space] + ddca [extracellular space] => PPi [cytosol] + 2 H+ [cytosol] + AMP [cytosol] + Lauroyl-CoA [cytosol]
   Genes: EGBHEG_01720

84. fatty-acid-CoA ligase (tetradecanoate transport via vectoral Co-A coupling), EC 6.2.1.3
   ATP [cytosol] + CoA [cytosol] + H+ [extracellular space] + Myristic acid [extracellular space] => PPi [cytosol] + 2 H+ [cytosol] + AMP [cytosol] + Myristoyl-CoA [cytosol]
   Genes: EGBHEG_01720

85. fatty-acid-CoA ligase (tetradecenoate transport via vectoral Co-A coupling), EC 6.2.1.3
   ATP [cytosol] + CoA [cytosol] + H+ [extracellular space] + tetradecenoate [extracellular space] => PPi [cytosol] + H+ [cytosol] + AMP [cytosol] + Tetradecenoyl-CoA [cytosol]
   Genes: EGBHEG_01720

86. fatty-acid-CoA ligase (hexadecanoate transport via vectoral Co-A coupling), EC 6.2.1.3
   ATP [cytosol] + CoA [cytosol] + H+ [extracellular space] + Palmitate [extracellular space] => PPi [cytosol] + 2 H+ [cytosol] + AMP [cytosol] + Palmitoyl-CoA [cytosol]
   Genes: EGBHEG_01720

87. fatty-acid-CoA ligase (hexadecenoate transport via vectoral Co-A coupling), EC 6.2.1.3
   ATP [cytosol] + CoA [cytosol] + H+ [extracellular space] + hexadecenoate [extracellular space] => PPi [cytosol] + H+ [cytosol] + AMP [cytosol] + Hexadecenoyl-CoA [cytosol]
   Genes: EGBHEG_01720

88. fatty-acid-CoA ligase (octadecanoate transport via vectoral Co-A coupling), EC 6.2.1.3
   ATP [cytosol] + CoA [cytosol] + H+ [extracellular space] + ocdca [extracellular space] => PPi [cytosol] + 2 H+ [cytosol] + AMP [cytosol] + strcoa [cytosol]
   Genes: EGBHEG_01720

89. fatty-acid-CoA ligase (octadecenoate transport via vectoral Co-A coupling), EC 6.2.1.3
   ATP [cytosol] + CoA [cytosol] + H+ [extracellular space] + octadecenoate [extracellular space] => PPi [cytosol] + H+ [cytosol] + AMP [cytosol] + Octadecenoyl-CoA [cytosol]
   Genes: EGBHEG_01720

90. fatty-acid-CoA ligase (hexanoate transport via vectoral Co-A coupling), EC 6.2.1.3
   ATP [cytosol] + CoA [cytosol] + H+ [extracellular space] + Hexanoate [extracellular space] => PPi [cytosol] + 2 H+ [cytosol] + AMP [cytosol] + Hexanoyl-CoA [cytosol]
   Genes: EGBHEG_01720

91. fatty-acid-CoA ligase (octanoate transport via vectoral Co-A coupling), EC 6.2.1.3
   ATP [cytosol] + CoA [cytosol] + H+ [extracellular space] + octanoate [extracellular space] => PPi [cytosol] + 2 H+ [cytosol] + AMP [cytosol] + Octanoyl-CoA [cytosol]
   Genes: EGBHEG_01720

92. 3-hydroxyacyl-CoA dehydrogenase (3-oxooctadecanoyl-CoA), EC 1.1.1.35
   NAD + (S)-3-Hydroxyoctadecanoyl-CoA => H+ + NADH + 3-Oxostearoyl-CoA  (cytosol)
   Genes: EGBHEG_23535

93. 3-ketoacyl-CoA thiolase, EC 2.3.1.9, 2.3.1.16
   CoA + 3-Oxostearoyl-CoA => H+ + Acetyl-CoA + Palmitoyl-CoA  (cytosol)
   Genes: EGBHEG_13825 or EGBHEG_24725

94. octanoyl-CoA ligase, EC 6.2.1.3
   ATP + CoA + octanoate => PPi + H+ + AMP + Octanoyl-CoA  (cytosol)
   Genes: EGBHEG_01720

95. fatty-acid--CoA ligase (octadecynoate), EC 6.2.1.3
   ATP + CoA + octadecynoate => PPi + AMP + Octadecynoyl-CoA  (cytosol)
   Genes: EGBHEG_01720

96. acyl-coenzyme A ligase, EC 6.2.1.3
   ATP + CoA + ocdca => PPi + H+ + AMP + strcoa  (cytosol)
   Genes: EGBHEG_01720

97. acyl-coenzyme A ligase, EC 6.2.1.3
   ATP + CoA + ddca => PPi + H+ + AMP + Lauroyl-CoA  (cytosol)
   Genes: EGBHEG_01720

98. fatty-acid--CoA ligase (decanoate), peroxisomal, EC 6.2.1.3
   ATP + CoA + Decanoate => PPi + H+ + AMP + Decanoyl-CoA  (cytosol)
   Genes: EGBHEG_01720

99. fatty-acid--CoA ligase (Iso-C16:1), EC 6.2.1.3
   ATP + CoA + Fatty acid (Iso-C16:1) <=> PPi + H+ + AMP + Iso-C16:1 CoA  (cytosol)
   Genes: EGBHEG_01720

100. fatty-acid--CoA ligase (anteiso-C17:1), EC 6.2.1.3
   ATP + CoA + Fatty acid (Anteiso-C17:1) <=> PPi + H+ + AMP + Anteiso-C17:1 CoA  (cytosol)
   Genes: EGBHEG_01720

101. fatty-acid--CoA ligase (Iso-C17:1), EC 6.2.1.3
   ATP + CoA + Fatty acid (Iso-C17:1) <=> PPi + H+ + AMP + Iso-C17:1 CoA  (cytosol)
   Genes: EGBHEG_01720

102. fatty-acid--CoA ligase (Iso-C14:0), EC 6.2.1.3
   ATP + CoA + fa1 => PPi + AMP + Iso-C14:0 CoA  (cytosol)
   Genes: EGBHEG_01720

103. fatty-acid--CoA ligase (anteiso-C15:0), EC 6.2.1.3
   ATP + CoA + fa4 => PPi + AMP + Anteiso-C15:0 CoA  (cytosol)
   Genes: EGBHEG_01720

104. fatty-acid--CoA ligase (Iso-C15:0), EC 6.2.1.3
   ATP + CoA + fa3 => PPi + AMP + Iso-C15:0 CoA  (cytosol)
   Genes: EGBHEG_01720

105. fatty-acid--CoA ligase (Iso-C16:0), EC 6.2.1.3
   ATP + CoA + fa6 => PPi + AMP + Iso-C16:0 CoA  (cytosol)
   Genes: EGBHEG_01720

106. fatty-acid--CoA ligase (Iso-C17:0), EC 6.2.1.3
   ATP + CoA + fa11 => PPi + AMP + Iso-C17:0 CoA  (cytosol)
   Genes: EGBHEG_01720

107. acyl coa transferase (c18:1(c9)), EC 6.2.1.3
   ATP + CoA + Oleate => PPi + H+ + AMP + cis-octadec-9-enoyl-coa  (cytosol)
   Genes: EGBHEG_01720

108. 3-Hydroxy-2-methylpropanoate:NAD+ oxidoreductase, EC 1.1.1.35
   NAD + (2R)-3-hydroxy-2-methylpropanoate <=> H+ + NADH + (2S)-2-methyl-3-oxopropanoate  (cytosol)
   Genes: EGBHEG_20250 or EGBHEG_23535

Genes: EGBHEG_13825, EGBHEG_24725, EGBHEG_05725, EGBHEG_11625, EGBHEG_14245, EGBHEG_23550, EGBHEG_01720, EGBHEG_23535, EGBHEG_23555, EGBHEG_18890, EGBHEG_20250

Subsystem: oleate beta-oxidation